menaquinol-13 biosynthesis in an organism or community that the file does not name
Subsystem of L_lactis_310 (DriesClose/Validation-PaRMMoSaHN), a genome-scale metabolic model of an organism or community that the file does not name. It holds 3 reactions and 1 gene.

1. rxn04674, EC 2.1.1.163
   S-Adenosyl-L-methionine + Demethylphylloquinone -> H+ + S-Adenosyl-homocysteine + Vitamin K1  (cytosol)
   Genes: MAHDIM_09405

2. S-adenosylmethione:2-demthylmenaquinole methyltransferase (menaquinone 8), EC 2.1.1.163
   S-Adenosyl-L-methionine + 2-Demethylmenaquinol 8 -> H+ + S-Adenosyl-homocysteine + Menaquinol 8  (cytosol)
   Genes: MAHDIM_09405

3. RXN-9220, EC 2.1.1.163
   S-Adenosyl-L-methionine + 2-[(2E,6E,10E,14E,18E)-3,7,11,15,19,23-hexamethyltetracosa-2,6,10,14,18,22-hexaen-1-yl]naphthalene-1,4-diol -> H+ + S-Adenosyl-homocysteine + Menaquinol6  (cytosol)
   Genes: MAHDIM_09405